One subsystem of 87883.148 (emmamglass/ProbioticsAndWomensHealth), a genome-scale metabolic model of Burkholderia multivorans: 4 reactions and 7 genes.
The model file names no subsystems; reactions are grouped by the subsystem or pathway that their identifiers have in BiGG, VMH, KEGG or MetaCyc, so a group may be only a fragment of its pathway.
Identifiers like bmul:NP80_2312 are KEGG genes, often of other species, which seem to stand in for this genome's matching genes.

reaction | equation | compartment | EC | gene rule | PMID
Glutamate Racemase | L-Glutamate <-> D-Glutamate | cytosol | 5.1.1.3 | bmul:NP80_2312 | -
UDP-N-acetylmuramoyl-L-alanine:D-glutamate ligase(ADP-forming) | UDP-N-acetylmuramoyl-L-alanine + ATP + D-Glutamate -> UDP-N-acetylmuramoyl-L-alanyl-D-glutamate + ADP + Phosphate + H+ | cytosol | 6.3.2.9 | bmul:NP80_595 | -
D-Glutamine amidohydrolase | D-Glutamine + H2O -> NH3 + D-Glutamate | cytosol | 3.5.1.2, 3.5.1.35, 3.5.1.38 | hht:F506_08165 or bmul:NP80_4867 or bmul:NP80_1014 | -
UDP-N-acetylmuramate:L-alanine ligase (ADP-forming) | UDP-MurNAc + ATP + L-Alanine -> UDP-N-acetylmuramoyl-L-alanine + ADP + Phosphate + H+ | cytosol | 6.3.2.8 | bmul:NP80_598 or pbf:CFX0092_A0866 | -

Subsystem: D-Glutamine and D-glutamate metabolism